One subsystem of 211880.31 (emmamglass/PATHGENN), a genome-scale metabolic model of Leptospira interrogans serovar Canicola: 11 reactions and 11 genes.
The model file names no subsystems; reactions are grouped by the subsystem or pathway that their identifiers have in BiGG, VMH, KEGG or MetaCyc, so a group may be only a fragment of its pathway.
Identifiers like cthe:Chro_2389 are KEGG genes, often of other species, which seem to stand in for this genome's matching genes.

1. Adrenaline Oxidase, EC 1.4.3.4
   L-Adrenaline + H2O + O2 → H2O2 + Methanamine + 3,4-Dihydroxymandelaldehyde  (cytosol)
   Genes: cthe:Chro_2389

2. 3,4-Dihydroxyphenylglycolaldehyde Reductase, EC 1.1.1.1
   3,4-Dihydroxymandelaldehyde + NADH + H+ ⇌ 3,4-Dihydroxyphenylethyleneglycol + NAD  (cytosol)
   Genes: ecas:ECBG_00902 or lil:LA_0325 or tpe:Tpen_1516 or lic:LIC_11357 or lic:LIC_11586 or bxe:Bxe_C1266 or lil:LA_3354

3. Normetanephrine Oxidase, EC 1.4.3.4
   L-Normetanephrine + H2O + O2 → 3-Methoxy-4-hydroxyphenylglycolaldehyde + NH3 + H2O2  (cytosol)
   Genes: cthe:Chro_2389

4. 4-(2-Aminoethyl)-1,2-benzenediol:oxygen, EC 1.4.3.21, 1.4.3.4, 1.4.3.6
   Dopamine + H2O + O2 → Protocatechuatealdehyde + NH3 + H2O2  (cytosol)
   Genes: cthe:Chro_2389

5. Tyramine:oxygen oxidoreductase(deaminating)(flavin-containing), EC 1.4.3.21, 1.4.3.4, 1.4.3.6
   Tyramine + H2O + O2 → 4-Hydroxyphenylacetaldehyde + NH3 + H2O2  (cytosol)
   Genes: cthe:Chro_2389

6. Metanephrine Oxidase, EC 1.4.3.4
   L-Metanephrine + H2O + O2 → H2O2 + Methanamine + 3-Methoxy-4-hydroxyphenylglycolaldehyde  (cytosol)
   Genes: cthe:Chro_2389

7. 3-Methoxytyramine:Oxygen Oxidoreductase (Deaminating) (Copper-Containing), EC 1.4.3.4
   3-Methoxytyramine + H2O + O2 → 3-Methoxy-4-hydroxyphenylacetaldehyde + NH3 + H2O2  (cytosol)
   Genes: cthe:Chro_2389

8. Noradrenaline Oxidase, EC 1.4.3.4
   Arterenol + H2O + O2 → NH3 + H2O2 + 3,4-Dihydroxymandelaldehyde  (cytosol)
   Genes: cthe:Chro_2389

9. 3,4-Dihydroxy-L-Phenylalanine:Oxygen 4,5-Oxidoreductase (Recyclizing), EC 1.13.11.-, 1.13.11.29
   L-Dopa + O2 → 4-(L-Alanin-3-yl)-2-hydroxy-cis,cis-muconate 6-semialdehyde + H+  (cytosol)
   Genes: lil:LA_3581

10. 3-Fumarylpyruvate Fumarylhydrolase, EC 3.7.1.-, 3.7.1.20, 3.7.1.5
   3-Fumarylpyruvate + H2O → Pyruvate + H+ + Fumarate  (cytosol)
   Genes: bha:BH2000

11. rxn01203, EC 4.1.2.-
   4-Oxobutanoate + Pyruvate ⇌ 2,4-Dihydroxyhept-2-enedioate  (cytosol)
   Genes: mvz:myaer102_12110

Genes: ecas:ECBG_00902, lil:LA_0325, tpe:Tpen_1516, lic:LIC_11357, lic:LIC_11586, bxe:Bxe_C1266, lil:LA_3354, mvz:myaer102_12110, cthe:Chro_2389, lil:LA_3581, bha:BH2000

Subsystem: Tyrosine metabolism